Path2Models BMID000000141327: Fluorobenzoate degradation
Organism: Enterobacter aerogenes (strain ATCC 13048 / DSM 30053 / JCM 1235 / KCTC 2190 / NBRC 13534 / NCIMB 10102 / NCTC 10006)
13 reactions and 7 genes.
The model assigns no subsystems; reactions are grouped by the KEGG pathway of their KEGG reaction, so a group may be only a fragment of its pathway. Arrows are two-way because the pipeline did not curate directions.

reaction | equation | compartment | EC | gene rule | PMID
5-fluoromuconolactone lactonohydrolase | H2O + 5-Fluoromuconolactone <-> 2 H(+) + maleylacetate + fluoride | intracellular | 3.1.1.45 | EAE_07980 | -
4-fluoromuconolactone lactonohydrolase | H2O + 4-Fluoromuconolactone <-> 2 H(+) + maleylacetate + fluoride | intracellular | 3.1.1.45 | EAE_07980 | -
3-fluorocatechol:oxygen 1,2-oxidoreductase | 2 H(+) + 2-fluoromuconate <-> dioxygen + 3-fluorocatechol | intracellular | 1.13.11.1 | EAE_19900 | -
3-fluorocyclohexadiene-cis,cis-1,2-diol-1-carboxylate:NAD+oxidoreductase (decarboxylating) | H(+) + NAD(+) + 3-Fluorocyclohexadiene-cis,cis-1,2-diol-1-carboxylate <-> H(+) + NADH(2-) + CO(2) + 3-fluorocatechol | intracellular | 1.3.1.25 | EAE_19880 | -
4-fluorocyclohexadiene-cis,cis-1,2-diol-1-carboxylate:NAD+oxidoreductase (decarboxylating) | H(+) + NAD(+) + 4-Fluorocyclohexadiene-cis,cis-1,2-diol-1-carboxylate <-> H(+) + NADH(2-) + CO(2) + 4-Fluorocatechol | intracellular | 1.3.1.25 | EAE_19880 | -
5-Fluorocyclohexadiene-cis,cis-1,2-diol-1-carboxylate:NAD+oxidoreductase (decarboxylating) | H(+) + NAD(+) + 5-Fluorocyclohexadiene-cis,cis-1,2-diol-1-carboxylate <-> H(+) + NADH(2-) + CO(2) + 4-Fluorocatechol | intracellular | 1.3.1.25 | EAE_19880 | -
4-fluorocatechol:oxygen 1,2-oxidoreductase | 2 H(+) + 3-Fluoro-cis,cis-muconate <-> dioxygen + 4-Fluorocatechol | intracellular | 1.13.11.1 | EAE_19900 | -
3-fluorobenzoate,NADH:oxygen oxidoreductase (1,2-hydroxylating) | H(+) + NADH(2-) + dioxygen + 3-fluorobenzoate <-> NAD(+) + 5-Fluorocyclohexadiene-cis,cis-1,2-diol-1-carboxylate | intracellular | 1.14.12.10 | EAE_19885 or EAE_19890 or EAE_19895 | -
4-fluorobenzoate,NADH:oxygen oxidoreductase (1,2-hydroxylating) | H(+) + NADH(2-) + dioxygen + 4-fluorobenzoate <-> NAD(+) + 4-Fluorocyclohexadiene-cis,cis-1,2-diol-1-carboxylate | intracellular | 1.14.12.10 | EAE_19885 or EAE_19890 or EAE_19895 | -
2-fluorobenzoate,NADH:oxygen oxidoreductase (1,2-hydroxylating) | H(+) + NADH(2-) + dioxygen + 2-fluorobenzoate <-> NAD(+) + 2-Fluorocyclohexadiene-cis,cis-1,2-diol-1-carboxylate | intracellular | 1.14.12.10 | EAE_19885 or EAE_19890 or EAE_19895 | -
2-fluorobenzoate,NADH:oxygen oxidoreductase (1,2-hydroxylating) | H(+) + NADH(2-) + dioxygen + 2-fluorobenzoate <-> NAD(+) + 6-Fluorocyclohexadiene-cis,cis-1,2-diol-1-carboxylate | intracellular | 1.14.12.10 | EAE_19885 or EAE_19890 or EAE_19895 | -
3-fluorobenzoate,NADH:oxygen oxidoreductase (1,2-hydroxylating) | H(+) + NADH(2-) + dioxygen + 3-fluorobenzoate <-> NAD(+) + 3-Fluorocyclohexadiene-cis,cis-1,2-diol-1-carboxylate | intracellular | 1.14.12.10 | EAE_19885 or EAE_19890 or EAE_19895 | -
4-fluoromuconolactone lyase (decyclizing) | H(+) + 3-Fluoro-cis,cis-muconate <-> 4-Fluoromuconolactone | intracellular | 5.5.1.1 | EAE_19910 | -